1,6-Anhydro-N-acetylmuramic Acid Recycling (SMP0710042)

Organism: Heliobacterium modesticaldum Ice1
Category: Metabolite Pathway / Metabolic
Propagated by homology from SMP0002076

Summary
Most bacteria, including Escherichia coli, are composed of murein which protects and stabilizes the cell wall. Over half of the murein is broken down by Escherichia coli and recycled for the next generation. The main muropeptide is GlcNAc-anhydro-N-acetylmuramic acid (anhMurNAc)-l-Ala-γ-d-Glu-meso-Dap-d-Ala which enters the cytoplasm by AmpG protein. The peptide is then released from the muropeptide. 1,6-Anhydro-N-acetylmuramic acid (anhMurNAc) is recycled by its conversion to N-acetylglucosamine-phosphate (GlcNAc-P). The sugar is phosphorylated by anhydro-N-acetylmuramic acid kinase (AnmK) to produce MurNAc-P. Etherase cleaves MurNAc-P to produce N-acetyl-D-glucosamine 6-phosphate. The product can undergo further degradation or be recycled into peptidoglycan monomers. The pathway's final product is a peptidoglycan biosynthesis precursor, UDP-N-acetyl-α-D-muramate. The enzyme muropeptide ligase (mpl), attaches the recovered Ala-Glu-DAP tripeptide to the precursor UDP-N-acetyl-α-D-muramate to return to the peptide to the peptidoglycan biosynthetic pathway to synthesize the cell wall.